Lipids in an organism or community that the file does not name
Subsystem of C_saccharolyticum (cdanielmachado/carveme_paper), a genome-scale metabolic model of an organism or community that the file does not name. It holds 5 reactions and 1 gene.
The model file names no subsystems; reactions are grouped by the subsystem or pathway that their identifiers have in BiGG, VMH, KEGG or MetaCyc, so a group may be only a fragment of its pathway.

1. Acetyl CoA C acyltransferase  decanoyl CoA, EC 2.3.1.16
   Acetyl-CoA + Decanoyl CoA ⇌ 3-Oxododecanoyl-CoA + CoA  (cytosol)

2. Acetyl CoA C acyltransferase  dodecanoyl CoA
   Acetyl-CoA + Dodecanoyl CoA n C120CoA ⇌ 3-Oxotetradecanoyl-CoA + CoA  (cytosol)

3. Acyl CoA dehydrogenase  decanoyl CoA, EC 1.1.1, 1.3.99.3
   NAD+ + Decanoyl CoA ⇌ Trans-Dec-2-enoyl-CoA + H+ + NADH  (cytosol)
   Genes: ADL06444_1

4. Acyl CoA dehydrogenase  dodecanoyl CoA
   NAD+ + Dodecanoyl CoA n C120CoA ⇌ H+ + NADH + Trans Dodec 2 enoyl CoA  (cytosol)
   Genes: ADL06444_1

5. 3 hydroxyacyl CoA dehydrogenase
   NAD+ + 3-Hydroxy-2-methylpropanoate → H+ + NADH + S Methylmalonate semialdehyde  (cytosol)